Steroid metabolism in Salmonella enterica subsp enterica serovar Montevideo str LQC 10
Subsystem of AGORA2 Salmonella enterica subsp enterica serovar Montevideo str LQC 10, a genome-scale metabolic model of Salmonella enterica subsp enterica serovar Montevideo str LQC 10, version 2.01. It holds 4 reactions and 6 genes.

- 25(S)-trihydroxycoprostanoyl-CoA + Nicotinamide adenine dinucleotide <-> 3a,7a-Dihydroxy-5b-24-oxocholestanoyl-CoA + proton + Nicotinamide adenine dinucleotide - reduced in the cytosol. 3alpha,7alpha,24-trihydroxy-5beta-cholestanoyl-CoA oxidoreductase (NAD), encoded by SEEM010_RS37190 or SEEM010_RS32075.
- Water + cholesterol ester <-> R total 2 position + cholesterol + proton in the cytosol. cholesterol ester acylhydrolase, encoded by WP_000210991.1.
- 11-deoxycorticosterone <-> 20-Hydroxy-3-oxopregn-4-en-21-al in the cytosol. 11-Deoxycorticosterone ketol-isomerase, encoded by WP_000724126.1 or SEEM010_RS31275.
- 3beta-hydroxyandrost-5-en-17-one 3-sulfate(1-) + Water -> 3beta-hydroxyandrost-5-en-17-one + proton + sulfate in the cytosol. Steryl-Sulfatase (EC 3.1.6.2), encoded by SEEM010_RS27065.

Genes: SEEM010_RS37190, SEEM010_RS32075, WP_000210991.1, WP_000724126.1, SEEM010_RS31275, SEEM010_RS27065